One subsystem of AGORA2 Campylobacter jejuni subsp jejuni 04197, a genome-scale metabolic model of Campylobacter jejuni subsp jejuni 04197, version 2.01: 11 reactions and 16 genes.

1. 3-deoxy-D-arabino-heptulosonate 7-phosphate synthetase, EC 4.1.2.15
   D-Erythrose 4-phosphate + H2O + Phosphoenolpyruvate => 2-Dehydro-3-deoxy-D-arabino-heptonate 7-phosphate + phosphate  (cytosol)
   Genes: unknown gene and CJMHH4_RS04645 and unknown gene
   MetaNetX MNXR1486

2. 3-dehydroquinate synthase, EC 4.2.3.4
   2-Dehydro-3-deoxy-D-arabino-heptonate 7-phosphate => 3-Dehydroquinate + phosphate  (cytosol)
   Genes: WP_002852978.1 or CJMHH4_RS01780
   MetaNetX MNXR1594

3. 3-dehydroquinate dehydratase, irreversible, EC 4.2.1.10
   3-Dehydroquinate => 3-Dehydroshikimate + H2O  (cytosol)
   Genes: CJMHH4_RS02290 or WP_002852001.1
   MetaNetX MNXR55233

4. shikimate dehydrogenase, EC 1.1.1.25
   3-Dehydroshikimate + H+ + NADPH <=> NADP+ + Shikimate  (cytosol)
   Genes: CJMHH4_RS04360 or WP_002858718.1
   MetaNetX MNXR55917

5. shikimate kinase, EC 2.7.1.71
   ATP + Shikimate => ADP + H+ + Shikimate 5-phosphate  (cytosol)
   Genes: 1111075.3.831_1.peg
   MetaNetX MNXR4842

6. 3-phosphoshikimate 1-carboxyvinyltransferase, EC 2.5.1.19
   Phosphoenolpyruvate + Shikimate 5-phosphate <=> 5-O-(1-Carboxyvinyl)-3-phosphoshikimate + phosphate  (cytosol)
   Genes: 1111075.3.776_6.peg
   MetaNetX MNXR4464

7. chorismate synthase, EC 4.2.3.5
   5-O-(1-Carboxyvinyl)-3-phosphoshikimate => chorismate + phosphate  (cytosol)
   Genes: 1111075.3.44_9.peg
   MetaNetX MNXR1160

8. chorismate mutase, EC 5.4.99.5
   chorismate => Prephenate  (cytosol)
   Genes: 1111075.3.168_10_13.peg
   MetaNetX MNXR1159

9. L-arogenate:2-oxoglutarate aminotransferase, EC 2.6.1.57
   L-Arogenate + Oxaloacetate <=> L-aspartate + Prephenate  (cytosol)
   Genes: 1111075.3.1030_21.peg or 1111075.3.169_17_20.peg or 1111075.3.169_17_20.peg or 1111075.3.1759_21.peg or 1111075.3.1835_20.peg or 1111075.3.1836_20.peg
   MetaNetX MNXR8691

10. prephenate dehydratase, EC 4.2.1.51
   H+ + Prephenate => CO2 + H2O + keto-phenylpyruvate  (cytosol)
   Genes: 1111075.3.168_10_13.peg
   MetaNetX MNXR4404

11. Phenylalanine Transaminase, EC 2.6.1.1, 2.6.1.42, 2.6.1.5, 2.6.1.57, 2.6.1.58, 2.6.1.9
   2-Oxoglutarate + L-phenylalanine <=> L-glutamate + keto-phenylpyruvate  (cytosol)
   Genes: 1111075.3.1030_21.peg or 1111075.3.169_17_20.peg or 1111075.3.169_17_20.peg or 1111075.3.1759_21.peg or 1111075.3.1835_20.peg or 1111075.3.1836_20.peg
   Rhea 25155; KEGG R00694; MetaNetX MNXR102631

Subsystem: Phenylalanine metabolism